One subsystem of Path2Models BMID000000140876, a genome-scale metabolic model of Amycolatopsis mediterranei S699: 31 reactions and 42 genes.
The model assigns no subsystems; reactions are grouped by the KEGG pathway of their KEGG reaction, so a group may be only a fragment of its pathway. Arrows are two-way because the pipeline did not curate directions.

1. 5-phosphoribosylamine:diphosphate phospho-alpha-D-ribosyltransferase (glutamate-amidating), EC 2.4.2.14
   H2O + L-glutamine zwitterion + 5-phosphoribosyl diphosphate <-> diphosphate(3-) + 5-phosphonato-D-ribosylaminium(1-) + L-glutamate  (intracellular)
   Genes: purF [RAM_24170] or purF [RAM_46340]
   KEGG R01072

2. hydrogen-carbonate:L-glutamine amido-ligase (ADP-forming, carbamate-phosphorylating), EC 6.3.5.5
   H2O + 2 ATP + L-glutamine zwitterion + bicarbonate <-> 2 H(+) + carbamoyl phosphate(2-) + 2 ADP + L-glutamate + phosphate  (intracellular)
   Genes: carA [RAM_13975] or carB [RAM_13990]
   KEGG R00575

3. carbamoyl-phosphate:L-aspartate carbamoyltransferase, EC 2.1.3.2
   H(+) + N-carbamoyl-L-aspartate(2-) + phosphate <-> carbamoyl phosphate(2-) + L-aspartate(1-)  (intracellular)
   Genes: RAM_RS13840 [RAM_13960]
   KEGG R01397

4. IMP:L-aspartate ligase (GDP-forming), EC 6.3.4.4
   H(+) + IMP(2-) + L-aspartate(1-) + GTP <-> 2 H(+) + GDP(2-) + N(6)-(1,2-dicarboxylatoethyl)-AMP(4-) + phosphate  (intracellular)
   Genes: RAM_RS45800 [RAM_46660]
   KEGG R01135

5. N6-(1,2-dicarboxyethyl)AMP AMP-lyase (fumarate-forming), EC 4.3.2.2
   AMP + fumarate(2-) <-> N(6)-(1,2-dicarboxylatoethyl)-AMP(4-)  (intracellular)
   Genes: purB [RAM_46505]
   KEGG R01083

6. L-aspartate:L-glutamine amido-ligase (AMP-forming), EC 6.3.5.4
   H2O + ATP + L-glutamine zwitterion + L-aspartate(1-) <-> H(+) + diphosphate(3-) + AMP + L-asparagine zwitterion + L-glutamate  (intracellular)
   Genes: asnB [RAM_02825] or asnB [RAM_09595] or asnB [RAM_11165] or RAM_RS34810 [RAM_35520] or RAM_RS08750 [RAM_08800] or gltB [RAM_11740] or RAM_RS11645 [RAM_11745] or gltB [RAM_36100] or RAM_RS35380 [RAM_36105]
   KEGG R00578

7. L-Asparagine amidohydrolase, EC 3.5.1.1, 3.5.1.38, 3.5.5.4
   NH4(+) + L-aspartate(1-) <-> L-asparagine zwitterion + H2O  (intracellular)
   Genes: RAM_RS08750 [RAM_08800] or asnB [RAM_02825] or asnB [RAM_09595] or asnB [RAM_11165] or RAM_RS34810 [RAM_35520]
   KEGG R00485

8. L-aspartate:ammonia ligase (AMP-forming), EC 6.3.1.1, 6.3.5.4
   H(+) + diphosphate(3-) + AMP + L-asparagine zwitterion <-> NH4(+) + ATP + L-aspartate(1-)  (intracellular)
   Genes: asnB [RAM_02825] or RAM_RS08750 [RAM_08800] or asnB [RAM_09595] or asnB [RAM_11165] or RAM_RS34810 [RAM_35520]
   KEGG R00483

9. aspartate racemase, EC 5.1.1.13
   D-aspartate(1-) <-> L-aspartate(1-)  (intracellular)
   Genes: cuyB [RAM_24430] or RAM_RS38810 [RAM_39605]
   KEGG R00491

10. L-Aspartic acid:oxygen oxidoreductase (deaminating), EC 1.4.3.15, 1.4.3.16, 1.4.3.2
   H2O + dioxygen + L-aspartate(1-) <-> NH4(+) + hydrogen peroxide + oxaloacetate  (intracellular)
   Genes: RAM_RS11240 [RAM_11330]
   KEGG R00357

11. L-Aspartate ammonia-lyase, EC 3.5.1.38, 4.3.1.1
   NH4(+) + fumarate(2-) <-> L-aspartate(1-)  (intracellular)
   Genes: aspA [RAM_10950]
   KEGG R00490

12. L-Citrulline:L-aspartate ligase (AMP-forming), EC 6.3.4.5
   H(+) + diphosphate(3-) + AMP + (N(omega)-L-arginino)succinate(1-) <-> L-citrulline zwitterion + ATP + L-aspartate(1-)  (intracellular)
   Genes: argG [RAM_22495]
   KEGG R01954

13. L-alanine:oxaloacetate aminotransferase, EC 2.6.1.12
   pyruvate + L-aspartate(1-) <-> L-alanine zwitterion + oxaloacetate  (intracellular)
   Genes: ald [RAM_40805]
   KEGG R00400

14. L-Alanine:NAD+ oxidoreductase (deaminating), EC 1.4.1.1
   H2O + L-alanine zwitterion + NAD(+) <-> H(+) + NADH(2-) + NH4(+) + pyruvate  (intracellular)
   Genes: ald [RAM_40805]
   KEGG R00396

15. Succinate-semialdehyde:NAD+ oxidoreductase, EC 1.2.1.16, 1.2.1.24
   2 H(+) + NADH(2-) + succinate(2-) <-> 4-oxobutanoate + H2O + NAD(+)  (intracellular)
   Genes: RAM_RS12480 [RAM_12585] or RAM_RS19305 [RAM_19560] or RAM_RS20660 [RAM_20945] or RAM_RS29755 [RAM_30345] or RAM_RS39670 [RAM_40480]
   KEGG R00713

16. L-glutamate:NAD+ oxidoreductase (transaminating), EC 1.4.1.14
   H(+) + NADH(2-) + 2-oxoglutarate + L-glutamine zwitterion <-> NAD(+) + 2 L-glutamate  (intracellular)
   Genes: gltB [RAM_11740] or RAM_RS11645 [RAM_11745] or gltB [RAM_36100] or RAM_RS35380 [RAM_36105] or RAM_RS06790 [RAM_06825] or RAM_RS24905 [RAM_25280] or RAM_RS34330 [RAM_35035] or asnB [RAM_02825] or asnB [RAM_09595] or asnB [RAM_11165] or RAM_RS34810 [RAM_35520]
   KEGG R00093

17. L-Glutamate:NADP+ oxidoreductase (transaminating), EC 1.4.1.13
   H(+) + 2-oxoglutarate + L-glutamine zwitterion + NADPH <-> NADP(+) + 2 L-glutamate  (intracellular)
   Genes: gltB [RAM_11740] or RAM_RS11645 [RAM_11745] or gltB [RAM_36100] or RAM_RS35380 [RAM_36105] or RAM_RS06790 [RAM_06825] or RAM_RS24905 [RAM_25280] or RAM_RS34330 [RAM_35035] or asnB [RAM_02825] or asnB [RAM_09595] or asnB [RAM_11165] or RAM_RS34810 [RAM_35520]
   KEGG R00114

18. L-glutamate:NAD+ oxidoreductase (deaminating), EC 1.4.1.2, 1.4.1.3, 1.4.1.4
   H2O + NAD(+) + L-glutamate <-> H(+) + NADH(2-) + NH4(+) + 2-oxoglutarate  (intracellular)
   Genes: RAM_RS34330 [RAM_35035] or RAM_RS06790 [RAM_06825] or RAM_RS24905 [RAM_25280] or gltB [RAM_11740] or RAM_RS11645 [RAM_11745] or gltB [RAM_36100] or RAM_RS35380 [RAM_36105]
   KEGG R00243

19. L-Glutamate:NADP+ oxidoreductase (deaminating), EC 1.4.1.13, 1.4.1.2, 1.4.1.3, 1.4.1.4
   H2O + NADP(+) + L-glutamate <-> H(+) + NH4(+) + 2-oxoglutarate + NADPH  (intracellular)
   Genes: RAM_RS06790 [RAM_06825] or RAM_RS24905 [RAM_25280] or gltB [RAM_11740] or RAM_RS11645 [RAM_11745] or RAM_RS34330 [RAM_35035] or gltB [RAM_36100] or RAM_RS35380 [RAM_36105]
   KEGG R00248

20. 4-aminobutanoate:2-oxoglutarate aminotransferase, EC 2.6.1.19
   4-oxobutanoate + L-glutamate <-> 4-aminobutanoate + 2-oxoglutarate  (intracellular)
   Genes: RAM_RS00965 [RAM_00975] or gabT [RAM_06070] or RAM_RS39675 [RAM_40485]
   KEGG R01648

21. L-glutamate 1-carboxy-lyase (4-aminobutanoate-forming), EC 4.1.1.15, 4.1.1.19
   H(+) + L-glutamate <-> CO(2) + 4-aminobutanoate  (intracellular)
   Genes: gad [RAM_45505]
   KEGG R00261

22. 4-aminobutyrate transaminase (pyruvate dependent), EC 2.6.1.-, 2.6.1.96
   4-oxobutanoate + L-alanine zwitterion <-> 4-aminobutanoate + pyruvate  (intracellular)
   Genes: RAM_RS00965 [RAM_00975] or gabT [RAM_06070] or RAM_RS39675 [RAM_40485]
   KEGG R10178

23. L-Alanine:2-oxoglutarate aminotransferase, EC 2.6.1.2
   pyruvate + L-glutamate <-> 2-oxoglutarate + L-alanine zwitterion  (intracellular)
   Genes: ald [RAM_40805]
   KEGG R00258

24. L-Alanine:glyoxylate aminotransferase, EC 2.6.1.44
   pyruvate + glycine <-> L-alanine zwitterion + glyoxylate  (intracellular)
   Genes: ald [RAM_40805]
   KEGG R00369

25. L-Glutamate:ammonia ligase (ADP-forming), EC 6.3.1.2
   H(+) + L-glutamine zwitterion + ADP + phosphate <-> NH4(+) + ATP + L-glutamate  (intracellular)
   Genes: glnA [RAM_06190] or glnA [RAM_06235] or RAM_RS09120 [RAM_09170] or RAM_RS11610 [RAM_11710] or RAM_RS13040 [RAM_13150] or RAM_RS13580 [RAM_13700] or RAM_RS23090 [RAM_23420]
   KEGG R00253

26. L-Glutamine amidohydrolase, EC 1.4.1.13, 1.4.7.1, 3.5.1.2, 3.5.1.38, 4.3.3.6, 6.3.5.4, 6.3.5.5
   H2O + L-glutamine zwitterion <-> NH4(+) + L-glutamate  (intracellular)
   Genes: RAM_RS23090 [RAM_23420] or glnA [RAM_06190] or glnA [RAM_06235] or RAM_RS09120 [RAM_09170] or RAM_RS11610 [RAM_11710] or RAM_RS13040 [RAM_13150] or RAM_RS13580 [RAM_13700]
   KEGG R00256

27. (S)-1-pyrroline-5-carboxylate:NAD+ oxidoreductase, EC 1.5.1.-, 1.5.1.12
   2 H2O + (S)-1-pyrroline-5-carboxylate + NAD(+) <-> H(+) + NADH(2-) + L-glutamate  (intracellular)
   Genes: pruA [RAM_13525]
   KEGG R00707

28. (S)-1-pyrroline-5-carboxylate:NADP+ oxidoreductase, EC 1.5.1.12
   2 H2O + (S)-1-pyrroline-5-carboxylate + NADP(+) <-> H(+) + NADPH + L-glutamate  (intracellular)
   Genes: pruA [RAM_13525]
   KEGG R00708

29. L-glutamine:D-fructose-6-phosphate isomerase (deaminating), EC 2.6.1.16
   L-glutamine zwitterion + beta-D-fructofuranose 6-phosphate(2-) <-> 2-ammonio-2-deoxy-D-glucopyranose 6-phosphate(1-) + L-glutamate  (intracellular)
   Genes: glmS [RAM_03755] or glmS [RAM_38205] or RAM_RS43215 [RAM_44060] or RAM_RS29860 [RAM_30450]
   KEGG R00768

30. Succinate-semialdehyde:NADP+ oxidoreductase, EC 1.2.1.16, 1.2.1.79
   2 H(+) + succinate(2-) + NADPH <-> 4-oxobutanoate + H2O + NADP(+)  (intracellular)
   Genes: RAM_RS12480 [RAM_12585] or RAM_RS19305 [RAM_19560] or RAM_RS20660 [RAM_20945] or RAM_RS29755 [RAM_30345] or RAM_RS39670 [RAM_40480]
   KEGG R00714

31. 2-(Nomega-L-arginino)succinate arginine-lyase (fumarate-forming), EC 4.3.2.1
   L-argininium(1+) + fumarate(2-) <-> (N(omega)-L-arginino)succinate(1-)  (intracellular)
   Genes: RAM_RS23880 [RAM_24235] or argH [RAM_30955]
   KEGG R01086

Subsystem: Alanine, aspartate and glutamate metabolism